One subsystem of 1262919.0 (lanl/friendlyNets), a genome-scale metabolic model of Prevotella sp. CAG:1092: 6 reactions and 1 gene.
The model file names no subsystems; reactions are grouped by the subsystem or pathway that their identifiers have in BiGG, VMH, KEGG or MetaCyc, so a group may be only a fragment of its pathway.

1. Biotin:CoA ligase (AMP-forming), EC 6.2.1.11, 6.3.4.10, 6.3.4.11
   BIOT + ATP => PPi + Biotinyl-5-AMP  (cytosol)
   Genes: CCZ11094.1

2. Biotinyl-5'-AMP:apo-[carboxylase] ligase (AMP-forming), EC 6.3.4.10, 6.3.4.11, 6.3.4.15
   Biotinyl-5-AMP + Apo-[carboxylase] <=> Holo-[carboxylase] + AMP + H+  (cytosol)
   Genes: CCZ11094.1

3. pimelyl-[acyl-carrier protein] methyl ester hydrolase, EC 3.1.1.85
   H2O + O-[S-(6-methoxycarbonylhexanoyl)pantetheine-4'-phosphoryl]-L-serine(1-) residue => Methanol + 7-Hydroxy-7-oxoheptanoyl-[acyl-carrier protein]  (cytosol)

4. RXN-11484, EC 2.3.1.47
   L-Alanine + H+ + 7-Hydroxy-7-oxoheptanoyl-[acyl-carrier protein] => CO2 + 8-Amino-7-oxononanoate + ACP  (cytosol)

5. S-Adenosyl-L-methionine:8-amino-7-oxononanoate aminotransferase, EC 2.6.1.62
   8-Amino-7-oxononanoate + S-Adenosyl-L-methionine => 7-8-Diaminononanoate + S-Adenosyl-4-methylthio-2-oxobutanoate  (cytosol)

6. 7,8-Diaminononanoate:carbon-dioxide cyclo-ligase, EC 6.3.3.3
   ATP + CO2 + 7-8-Diaminononanoate => ADP + Phosphate + 3 H+ + Dethiobiotin  (cytosol)

Subsystem: Biotin metabolism